Pathway: Diterpenoid biosynthesis - Trichoderma reesei QM6a
KEGG pathway tre00904
Organism: Trichoderma reesei QM6a (Eukaryotes > Fungi > Ascomycetes > Sordariomycetes)
Genes are placed on KEGG's reference pathway by orthology. The organism may not use every step.
Class: Metabolism > Metabolism of terpenoids and polyketides

[Reactions]
ent-Kaurene => Kaur-16-en-18-ol. ent-Kaurene + [Reduced NADPH---hemoprotein reductase] + Oxygen <=> Kaur-16-en-18-ol + [Oxidized NADPH---hemoprotein reductase] + H2O (R06291, EC 1.14.14.86). Catalysed by ent-kaurene oxidase: TRIREDRAFT_56687.
Kaur-16-en-18-ol => Kaur-16-en-18-al. Kaur-16-en-18-ol + [Reduced NADPH---hemoprotein reductase] + Oxygen <=> Kaur-16-en-18-al + [Oxidized NADPH---hemoprotein reductase] + 2 H2O (R06292, EC 1.14.14.86). Catalysed by ent-kaurene oxidase: TRIREDRAFT_56687.
Kaur-16-en-18-al => Kaur-16-en-18-oic acid. Kaur-16-en-18-al + [Reduced NADPH---hemoprotein reductase] + Oxygen <=> Kaur-16-en-18-oic acid + [Oxidized NADPH---hemoprotein reductase] + H2O (R06293, EC 1.14.14.86). Catalysed by ent-kaurene oxidase: TRIREDRAFT_56687.
